A KEGG organism pathway
Organism: Acetobacter pasteurianus IFO 3283-07 (Prokaryotes > Bacteria > Alphaproteobacteria > Acetobacter) (part 1 of 7)
Genes are placed on KEGG's reference pathway by orthology. The organism may not use every step.

Reaction sequence 1:
(1) Acetyl-[acyl-carrier protein] + Malonyl-[acyl-carrier protein] <=> Acetoacetyl-[acp]. Acetyl-[acyl-carrier protein] + Malonyl-[acyl-carrier protein] <=> Acetoacetyl-[acp] + CO2 + Acyl-carrier protein (R04355, EC 2.3.1.179). Catalysed by 3-oxoacyl-[acyl-carrier-protein] synthase II: APA07_11730.
(2) Acetoacetyl-[acp] <=> (3R)-3-Hydroxybutanoyl-[acyl-carrier protein]. (3R)-3-Hydroxybutanoyl-[acyl-carrier protein] + NADP+ <=> Acetoacetyl-[acp] + NADPH + H+ (R04533, EC 1.1.1.100). Catalysed by 3-oxoacyl-[acyl-carrier protein] reductase: APA07_03300, APA07_05720, APA07_11750, APA07_22030, APA07_41590.
(3) (3R)-3-Hydroxybutanoyl-[acyl-carrier protein] <=> But-2-enoyl-[acyl-carrier protein]. (3R)-3-Hydroxybutanoyl-[acyl-carrier protein] <=> But-2-enoyl-[acyl-carrier protein] + H2O (R04428, EC 4.2.1.59). Catalysed by 3-hydroxyacyl-[acyl-carrier-protein] dehydratase: fabZ (APA07_06590).
(4) But-2-enoyl-[acyl-carrier protein] <=> Butyryl-[acp]. Butyryl-[acp] + NAD+ <=> But-2-enoyl-[acyl-carrier protein] + NADH + H+ (R04429, EC 1.3.1.9). Catalysed by enoyl-[acyl-carrier protein] reductase I: APA07_11520; enoyl-[acyl-carrier protein] reductase II: APA07_11280. Alternatively: Butyryl-[acp] + NADP+ <=> But-2-enoyl-[acyl-carrier protein] + NADPH + H+ (R04430, EC 1.3.1.10). Catalysed by enoyl-[acyl-carrier protein] reductase I: APA07_11520.
(5) Butyryl-[acp] + Malonyl-[acyl-carrier protein] <=> 3-Oxohexanoyl-[acp]. Butyryl-[acp] + Malonyl-[acyl-carrier protein] <=> 3-Oxohexanoyl-[acp] + CO2 + Acyl-carrier protein (R04952, EC 2.3.1.179). Catalysed by 3-oxoacyl-[acyl-carrier-protein] synthase II: APA07_11730.
(6) 3-Oxohexanoyl-[acp] <=> (3R)-3-Hydroxyhexanoyl-[acyl-carrier protein]. (3R)-3-Hydroxyhexanoyl-[acyl-carrier protein] + NADP+ <=> 3-Oxohexanoyl-[acp] + NADPH + H+ (R04953, EC 1.1.1.100). Catalysed by 3-oxoacyl-[acyl-carrier protein] reductase: APA07_03300, APA07_05720, APA07_11750, APA07_22030, APA07_41590.
(7) (3R)-3-Hydroxyhexanoyl-[acyl-carrier protein] <=> trans-Hex-2-enoyl-[acp]. (3R)-3-Hydroxyhexanoyl-[acyl-carrier protein] <=> trans-Hex-2-enoyl-[acp] + H2O (R04954, EC 4.2.1.59). Catalysed by 3-hydroxyacyl-[acyl-carrier-protein] dehydratase: fabZ.
(8) trans-Hex-2-enoyl-[acp] <=> Hexanoyl-[acp]. Hexanoyl-[acp] + NAD+ <=> trans-Hex-2-enoyl-[acp] + NADH + H+ (R04955, EC 1.3.1.9). Catalysed by enoyl-[acyl-carrier protein] reductase I: APA07_11520; enoyl-[acyl-carrier protein] reductase II: APA07_11280. Alternatively: Hexanoyl-[acp] + NADP+ <=> trans-Hex-2-enoyl-[acp] + NADPH + H+ (R04956, EC 1.3.1.10). Catalysed by enoyl-[acyl-carrier protein] reductase I: APA07_11520.
(9) Hexanoyl-[acp] + Malonyl-[acyl-carrier protein] <=> 3-Oxooctanoyl-[acp]. Hexanoyl-[acp] + Malonyl-[acyl-carrier protein] <=> 3-Oxooctanoyl-[acp] + CO2 + Acyl-carrier protein (R04957, EC 2.3.1.179). Catalysed by 3-oxoacyl-[acyl-carrier-protein] synthase II: APA07_11730.
(10) 3-Oxooctanoyl-[acp] <=> (3R)-3-Hydroxyoctanoyl-[acyl-carrier protein]. (3R)-3-Hydroxyoctanoyl-[acyl-carrier protein] + NADP+ <=> 3-Oxooctanoyl-[acp] + NADPH + H+ (R04536, EC 1.1.1.100). Catalysed by 3-oxoacyl-[acyl-carrier protein] reductase: APA07_03300, APA07_05720, APA07_11750, APA07_22030, APA07_41590.
(11) (3R)-3-Hydroxyoctanoyl-[acyl-carrier protein] <=> trans-Oct-2-enoyl-[acp]. (3R)-3-Hydroxyoctanoyl-[acyl-carrier protein] <=> trans-Oct-2-enoyl-[acp] + H2O (R04537, EC 4.2.1.59). Catalysed by 3-hydroxyacyl-[acyl-carrier-protein] dehydratase: fabZ.
(12) trans-Oct-2-enoyl-[acp] <=> Octanoyl-[acp]. Octanoyl-[acp] + NAD+ <=> trans-Oct-2-enoyl-[acp] + NADH + H+ (R04958, EC 1.3.1.9). Catalysed by enoyl-[acyl-carrier protein] reductase I: APA07_11520; enoyl-[acyl-carrier protein] reductase II: APA07_11280. Alternatively: Octanoyl-[acp] + NADP+ <=> trans-Oct-2-enoyl-[acp] + NADPH + H+ (R04959, EC 1.3.1.10). Catalysed by enoyl-[acyl-carrier protein] reductase I: APA07_11520.
(13) Octanoyl-[acp] + Malonyl-[acyl-carrier protein] <=> 3-Oxodecanoyl-[acp]. Octanoyl-[acp] + Malonyl-[acyl-carrier protein] <=> 3-Oxodecanoyl-[acp] + CO2 + Acyl-carrier protein (R04960, EC 2.3.1.179). Catalysed by 3-oxoacyl-[acyl-carrier-protein] synthase II: APA07_11730.
(14) 3-Oxodecanoyl-[acp] <=> (3R)-3-Hydroxydecanoyl-[acyl-carrier protein]. (3R)-3-Hydroxydecanoyl-[acyl-carrier protein] + NADP+ <=> 3-Oxodecanoyl-[acp] + NADPH (R04534, EC 1.1.1.100). Catalysed by 3-oxoacyl-[acyl-carrier protein] reductase: APA07_03300, APA07_05720, APA07_11750, APA07_22030, APA07_41590.
(15) (3R)-3-Hydroxydecanoyl-[acyl-carrier protein] <=> trans-Dec-2-enoyl-[acp]. (3R)-3-Hydroxydecanoyl-[acyl-carrier protein] <=> trans-Dec-2-enoyl-[acp] + H2O (R04535, EC 4.2.1.59). Catalysed by 3-hydroxyacyl-[acyl-carrier-protein] dehydratase: fabZ.
(16) trans-Dec-2-enoyl-[acp] <=> Decanoyl-[acp]. Decanoyl-[acp] + NAD+ <=> trans-Dec-2-enoyl-[acp] + NADH + H+ (R04961, EC 1.3.1.9). Catalysed by enoyl-[acyl-carrier protein] reductase I: APA07_11520; enoyl-[acyl-carrier protein] reductase II: APA07_11280. Alternatively: Decanoyl-[acp] + NADP+ <=> trans-Dec-2-enoyl-[acp] + NADPH + H+ (R04962, EC 1.3.1.10). Catalysed by enoyl-[acyl-carrier protein] reductase I: APA07_11520.
(17) Decanoyl-[acp] + Malonyl-[acyl-carrier protein] <=> 3-Oxododecanoyl-[acp]. Decanoyl-[acp] + Malonyl-[acyl-carrier protein] <=> 3-Oxododecanoyl-[acp] + CO2 + Acyl-carrier protein (R04963, EC 2.3.1.179). Catalysed by 3-oxoacyl-[acyl-carrier-protein] synthase II: APA07_11730.
(18) 3-Oxododecanoyl-[acp] <=> (3R)-3-Hydroxydodecanoyl-[acyl-carrier protein]. (3R)-3-Hydroxydodecanoyl-[acyl-carrier protein] + NADP+ <=> 3-Oxododecanoyl-[acp] + NADPH + H+ (R04964, EC 1.1.1.100). Catalysed by 3-oxoacyl-[acyl-carrier protein] reductase: APA07_03300, APA07_05720, APA07_11750, APA07_22030, APA07_41590.
(19) (3R)-3-Hydroxydodecanoyl-[acyl-carrier protein] <=> trans-Dodec-2-enoyl-[acp]. (3R)-3-Hydroxydodecanoyl-[acyl-carrier protein] <=> trans-Dodec-2-enoyl-[acp] + H2O (R04965, EC 4.2.1.59). Catalysed by 3-hydroxyacyl-[acyl-carrier-protein] dehydratase: fabZ.
(20) trans-Dodec-2-enoyl-[acp] <=> Dodecanoyl-[acyl-carrier protein]. Dodecanoyl-[acyl-carrier protein] + NAD+ <=> trans-Dodec-2-enoyl-[acp] + NADH + H+ (R04724, EC 1.3.1.9). Catalysed by enoyl-[acyl-carrier protein] reductase I: APA07_11520; enoyl-[acyl-carrier protein] reductase II: APA07_11280. Alternatively: Dodecanoyl-[acyl-carrier protein] + NADP+ <=> trans-Dodec-2-enoyl-[acp] + NADPH + H+ (R04725, EC 1.3.1.10). Catalysed by enoyl-[acyl-carrier protein] reductase I: APA07_11520.
(21) Dodecanoyl-[acyl-carrier protein] + Malonyl-[acyl-carrier protein] <=> 3-Oxotetradecanoyl-[acp]. Dodecanoyl-[acyl-carrier protein] + Malonyl-[acyl-carrier protein] <=> 3-Oxotetradecanoyl-[acp] + CO2 + Acyl-carrier protein (R04726, EC 2.3.1.179). Catalysed by 3-oxoacyl-[acyl-carrier-protein] synthase II: APA07_11730.
(22) 3-Oxotetradecanoyl-[acp] <=> (3R)-3-Hydroxytetradecanoyl-[acyl-carrier protein]. (3R)-3-Hydroxytetradecanoyl-[acyl-carrier protein] + NADP+ <=> 3-Oxotetradecanoyl-[acp] + NADPH + H+ (R04566, EC 1.1.1.100). Catalysed by 3-oxoacyl-[acyl-carrier protein] reductase: APA07_03300, APA07_05720, APA07_11750, APA07_22030, APA07_41590.
(23) (3R)-3-Hydroxytetradecanoyl-[acyl-carrier protein] <=> trans-Tetradec-2-enoyl-[acp]. (3R)-3-Hydroxytetradecanoyl-[acyl-carrier protein] <=> trans-Tetradec-2-enoyl-[acp] + H2O (R04568, EC 4.2.1.59). Catalysed by 3-hydroxyacyl-[acyl-carrier-protein] dehydratase: fabZ.
(24) trans-Tetradec-2-enoyl-[acp] <=> Tetradecanoyl-[acp]. Tetradecanoyl-[acp] + NAD+ <=> trans-Tetradec-2-enoyl-[acp] + NADH + H+ (R04966, EC 1.3.1.9). Catalysed by enoyl-[acyl-carrier protein] reductase I: APA07_11520; enoyl-[acyl-carrier protein] reductase II: APA07_11280. Alternatively: Tetradecanoyl-[acp] + NADP+ <=> trans-Tetradec-2-enoyl-[acp] + NADPH + H+ (R04967, EC 1.3.1.10). Catalysed by enoyl-[acyl-carrier protein] reductase I: APA07_11520.
(25) Tetradecanoyl-[acp] + Malonyl-[acyl-carrier protein] <=> 3-Oxohexadecanoyl-[acp]. Tetradecanoyl-[acp] + Malonyl-[acyl-carrier protein] <=> 3-Oxohexadecanoyl-[acp] + CO2 + Acyl-carrier protein (R04968, EC 2.3.1.179). Catalysed by 3-oxoacyl-[acyl-carrier-protein] synthase II: APA07_11730.
(26) 3-Oxohexadecanoyl-[acp] <=> (3R)-3-Hydroxypalmitoyl-[acyl-carrier protein]. (3R)-3-Hydroxypalmitoyl-[acyl-carrier protein] + NADP+ <=> 3-Oxohexadecanoyl-[acp] + NADPH + H+ (R04543, EC 1.1.1.100). Catalysed by 3-oxoacyl-[acyl-carrier protein] reductase: APA07_03300, APA07_05720, APA07_11750, APA07_22030, APA07_41590.
(27) (3R)-3-Hydroxypalmitoyl-[acyl-carrier protein] <=> trans-Hexadec-2-enoyl-[acp]. (3R)-3-Hydroxypalmitoyl-[acyl-carrier protein] <=> trans-Hexadec-2-enoyl-[acp] + H2O (R04544, EC 4.2.1.59). Catalysed by 3-hydroxyacyl-[acyl-carrier-protein] dehydratase: fabZ.
(28) trans-Hexadec-2-enoyl-[acp] <=> Hexadecanoyl-[acp]. Hexadecanoyl-[acp] + NAD+ <=> trans-Hexadec-2-enoyl-[acp] + NADH + H+ (R04969, EC 1.3.1.9). Catalysed by enoyl-[acyl-carrier protein] reductase I: APA07_11520; enoyl-[acyl-carrier protein] reductase II: APA07_11280. Alternatively: Hexadecanoyl-[acp] + NADP+ <=> trans-Hexadec-2-enoyl-[acp] + NADPH + H+ (R04970, EC 1.3.1.10). Catalysed by enoyl-[acyl-carrier protein] reductase I: APA07_11520.

Reaction sequence 2:
(1) Acetyl-CoA + Oxaloacetate <=> Citrate. Citrate + CoA <=> Acetyl-CoA + H2O + Oxaloacetate (R00351, EC 2.3.3.1, 2.3.3.5). Catalysed by citrate synthase: APA07_10670; 2-methylcitrate synthase: APA07_03600.
(2) Citrate <=> Isocitrate. Citrate <=> cis-Aconitate + H2O (R01325, EC 4.2.1.3). Catalysed by aconitate hydratase: APA07_25120. Then: Isocitrate <=> cis-Aconitate + H2O (R01900, EC 4.2.1.3). Catalysed by aconitate hydratase: APA07_25120. Alternatively: Citrate <=> Isocitrate (R01324, EC 4.2.1.3). Catalysed by aconitate hydratase: APA07_25120.
(3) Isocitrate <=> 2-Oxoglutarate. Isocitrate + NADP+ <=> Oxalosuccinate + NADPH + H+ (R01899, EC 1.1.1.42). Catalysed by isocitrate dehydrogenase: APA07_06250. Then: Oxalosuccinate <=> 2-Oxoglutarate + CO2 (R00268, EC 1.1.1.42). Catalysed by isocitrate dehydrogenase: APA07_06250. Alternatively: Isocitrate + NADP+ <=> 2-Oxoglutarate + CO2 + NADPH + H+ (R00267, EC 1.1.1.42). Catalysed by isocitrate dehydrogenase: APA07_06250. Alternatively: Isocitrate + NAD+ <=> 2-Oxoglutarate + CO2 + NADH + H+ (R00709, EC 1.1.1.41). Catalysed by isocitrate dehydrogenase (NAD+): APA07_10420.
(4) 2-Oxoglutarate + Enzyme N6-(lipoyl)lysine => [Dihydrolipoyllysine-residue succinyltransferase] S-succinyldihydrolipoyllysine. 2-Oxoglutarate + Thiamin diphosphate <=> 3-Carboxy-1-hydroxypropyl-ThPP + CO2 (R00621, EC 1.2.4.2). Catalysed by 2-oxoglutarate dehydrogenase E1 component: APA07_07660. Then: 3-Carboxy-1-hydroxypropyl-ThPP + Enzyme N6-(lipoyl)lysine <=> [Dihydrolipoyllysine-residue succinyltransferase] S-succinyldihydrolipoyllysine + Thiamin diphosphate (R03316, EC 1.2.4.2). Catalysed by 2-oxoglutarate dehydrogenase E1 component: APA07_07660. Alternatively: 2-Oxoglutarate + Enzyme N6-(lipoyl)lysine <=> [Dihydrolipoyllysine-residue succinyltransferase] S-succinyldihydrolipoyllysine + CO2 (R01700, EC 1.2.4.2). Catalysed by 2-oxoglutarate dehydrogenase E1 component: APA07_07660.
(5) [Dihydrolipoyllysine-residue succinyltransferase] S-succinyldihydrolipoyllysine => Succinyl-CoA + Enzyme N6-(dihydrolipoyl)lysine. Succinyl-CoA + Enzyme N6-(dihydrolipoyl)lysine <=> CoA + [Dihydrolipoyllysine-residue succinyltransferase] S-succinyldihydrolipoyllysine (R02570, EC 2.3.1.61). Catalysed by 2-oxoglutarate dehydrogenase E2 component (dihydrolipoamide succinyltransferase): APA07_07670.
(6) Enzyme N6-(dihydrolipoyl)lysine <=> Enzyme N6-(lipoyl)lysine. Enzyme N6-(dihydrolipoyl)lysine + NAD+ <=> Enzyme N6-(lipoyl)lysine + NADH + H+ (R07618, EC 1.8.1.4). Catalysed by dihydrolipoyl dehydrogenase: APA07_07680, APA07_12150.
(7) Succinyl-CoA <=> Succinate. Succinyl-CoA + Acetate <=> Acetyl-CoA + Succinate (R10343, EC 2.8.3.18). Catalysed by succinyl-CoA:acetate CoA-transferase: APA07_10710.
(8) Succinate <=> Fumarate. Quinone + Succinate <=> Hydroquinone + Fumarate (R02164, EC 1.3.5.1). Catalysed by succinate dehydrogenase flavoprotein subunit: APA07_00330; succinate dehydrogenase iron-sulfur subunit: APA07_00340; succinate dehydrogenase cytochrome b subunit: APA07_00310; succinate dehydrogenase membrane anchor subunit: APA07_00320.
(9) Fumarate <=> (S)-Malate. (S)-Malate <=> Fumarate + H2O (R01082, EC 4.2.1.2). Catalysed by fumarate hydratase, class I: APA07_24940; fumarate hydratase, class II: APA07_14580.
(10) (S)-Malate <=> Oxaloacetate. (S)-Malate + Quinone <=> Oxaloacetate + Hydroquinone (R00361, EC 1.1.5.4). Catalysed by malate dehydrogenase (quinone): APA07_11550.

Reaction sequence 3:
(1) beta-D-Glucose 6-phosphate <=> D-Glucono-1,5-lactone 6-phosphate. beta-D-Glucose 6-phosphate + NADP+ <=> D-Glucono-1,5-lactone 6-phosphate + NADPH + H+ (R02736, EC 1.1.1.363, 1.1.1.49). Catalysed by glucose-6-phosphate 1-dehydrogenase: APA07_18870. Alternatively: beta-D-Glucose 6-phosphate + NAD+ <=> D-Glucono-1,5-lactone 6-phosphate + NADH + H+ (R10907, EC 1.1.1.363). Catalysed by glucose-6-phosphate 1-dehydrogenase: APA07_18870.
(2) D-Glucono-1,5-lactone 6-phosphate <=> 6-Phospho-D-gluconate. D-Glucono-1,5-lactone 6-phosphate + H2O <=> 6-Phospho-D-gluconate (R02035, EC 3.1.1.31). Catalysed by 6-phosphogluconolactonase: APA07_23150; 6-phosphogluconolactonase: APA07_11250.
(3) 6-Phospho-D-gluconate <=> D-Ribulose 5-phosphate. 6-Phospho-D-gluconate + NADP+ <=> D-Ribulose 5-phosphate + CO2 + NADPH + H+ (R01528, EC 1.1.1.44). Catalysed by 6-phosphogluconate dehydrogenase: APA07_23130. Alternatively: 6-Phospho-D-gluconate + NAD+ <=> D-Ribulose 5-phosphate + CO2 + NADH + H+ (R10221, EC 1.1.1.343). Catalysed by 6-phosphogluconate dehydrogenase: APA07_23130.
(4) D-Ribulose 5-phosphate <=> D-Xylulose 5-phosphate (R01529, EC 5.1.3.1). Catalysed by ribulose-phosphate 3-epimerase: APA07_08750.
(5) From the product of step 3: D-Ribulose 5-phosphate <=> D-Ribose 5-phosphate. D-Ribose 5-phosphate <=> D-Ribulose 5-phosphate (R01056, EC 5.3.1.6). Catalysed by ribose 5-phosphate isomerase A: APA07_23160.
(6) D-Ribose 5-phosphate + D-Xylulose 5-phosphate <=> Sedoheptulose 7-phosphate + D-Glyceraldehyde 3-phosphate. Sedoheptulose 7-phosphate + D-Glyceraldehyde 3-phosphate <=> D-Ribose 5-phosphate + D-Xylulose 5-phosphate (R01641, EC 2.2.1.1). Catalysed by transketolase: APA07_00390, APA07_23110.
(7) Sedoheptulose 7-phosphate + D-Glyceraldehyde 3-phosphate <=> D-Erythrose 4-phosphate + D-Fructose 6-phosphate (R08575, EC 2.2.1.2). Catalysed by transaldolase / glucose-6-phosphate isomerase: APA07_23120.
(8) D-Erythrose 4-phosphate + D-Xylulose 5-phosphate <=> D-Fructose 6-phosphate + D-Glyceraldehyde 3-phosphate. D-Fructose 6-phosphate + D-Glyceraldehyde 3-phosphate <=> D-Erythrose 4-phosphate + D-Xylulose 5-phosphate (R01067, EC 2.2.1.1). Catalysed by transketolase: APA07_00390, APA07_23110.
(9) D-Fructose 6-phosphate <=> alpha-D-Glucose 6-phosphate. alpha-D-Glucose 6-phosphate <=> D-Fructose 6-phosphate (R13199, EC 5.3.1.9). Catalysed by transaldolase / glucose-6-phosphate isomerase: APA07_23120.
(10) alpha-D-Glucose 6-phosphate <=> beta-D-Glucose 6-phosphate (R02739, EC 5.3.1.9). Catalysed by transaldolase / glucose-6-phosphate isomerase: APA07_23120.

Reaction sequence 4:
(1) Pyruvate <=> (S)-2-Acetolactate. (S)-2-Acetolactate + CO2 <=> 2 Pyruvate (R00226, EC 2.2.1.6). Catalysed by acetolactate synthase I/II/III large subunit: APA07_03810, APA07_19270; acetolactate synthase I/III small subunit: APA07_19260.
(2) (S)-2-Acetolactate <=> 3-Hydroxy-3-methyl-2-oxobutanoic acid (R05071, EC 1.1.1.86). Catalysed by ketol-acid reductoisomerase: APA07_19250.
(3) 3-Hydroxy-3-methyl-2-oxobutanoic acid => (R)-2,3-Dihydroxy-3-methylbutanoate. (R)-2,3-Dihydroxy-3-methylbutanoate + NADP+ <=> 3-Hydroxy-3-methyl-2-oxobutanoic acid + NADPH + H+ (R04440, EC 1.1.1.86). Catalysed by ketol-acid reductoisomerase: APA07_19250.
- Alternative to steps 2-3: (S)-2-Acetolactate => (R)-2,3-Dihydroxy-3-methylbutanoate. (R)-2,3-Dihydroxy-3-methylbutanoate + NADP+ <=> (S)-2-Acetolactate + NADPH + H+ (R04439, EC 1.1.1.86). Catalysed by ketol-acid reductoisomerase: APA07_19250.
(4) (R)-2,3-Dihydroxy-3-methylbutanoate <=> 3-Methyl-2-oxobutanoic acid. (R)-2,3-Dihydroxy-3-methylbutanoate <=> 3-Methyl-2-oxobutanoic acid + H2O (R04441, EC 4.2.1.9). Catalysed by dihydroxy-acid dehydratase: APA07_24800.
(5) 3-Methyl-2-oxobutanoic acid <=> L-Valine. L-Valine + 2-Oxoglutarate <=> 3-Methyl-2-oxobutanoic acid + L-Glutamate (R01214, EC 2.6.1.42). Catalysed by branched-chain amino acid aminotransferase: APA07_19460, APA07_21420.
(6) New starting compound: 2-Oxobutanoate <=> (S)-2-Aceto-2-hydroxybutanoate. Pyruvate + 2-Oxobutanoate <=> (S)-2-Aceto-2-hydroxybutanoate + CO2 (R08648, EC 2.2.1.6). Catalysed by acetolactate synthase I/II/III large subunit: APA07_03810, APA07_19270; acetolactate synthase I/III small subunit: APA07_19260.
(7) (S)-2-Aceto-2-hydroxybutanoate <=> (R)-3-Hydroxy-3-methyl-2-oxopentanoate (R05069, EC 1.1.1.86). Catalysed by ketol-acid reductoisomerase: APA07_19250.
(8) (R)-3-Hydroxy-3-methyl-2-oxopentanoate => (R)-2,3-Dihydroxy-3-methylpentanoate. (R)-2,3-Dihydroxy-3-methylpentanoate + NADP+ <=> (R)-3-Hydroxy-3-methyl-2-oxopentanoate + NADPH + H+ (R05068, EC 1.1.1.86). Catalysed by ketol-acid reductoisomerase: APA07_19250.
(9) (R)-2,3-Dihydroxy-3-methylpentanoate <=> (S)-3-Methyl-2-oxopentanoic acid. (R)-2,3-Dihydroxy-3-methylpentanoate <=> (S)-3-Methyl-2-oxopentanoic acid + H2O (R05070, EC 4.2.1.9). Catalysed by dihydroxy-acid dehydratase: APA07_24800.
(10) (S)-3-Methyl-2-oxopentanoic acid <=> L-Isoleucine. L-Isoleucine + 2-Oxoglutarate <=> (S)-3-Methyl-2-oxopentanoic acid + L-Glutamate (R02199, EC 2.6.1.42). Catalysed by branched-chain amino acid aminotransferase: APA07_19460, APA07_21420.

Reaction sequence 5:
(1) 5-Phospho-alpha-D-ribose 1-diphosphate + L-Glutamine <=> 5-Phosphoribosylamine. 5-Phosphoribosylamine + Diphosphate + L-Glutamate <=> L-Glutamine + 5-Phospho-alpha-D-ribose 1-diphosphate + H2O (R01072, EC 2.4.2.14). Catalysed by amidophosphoribosyltransferase: APA07_24520.
(2) 5-Phosphoribosylamine <=> 5'-Phosphoribosylglycinamide. ATP + 5-Phosphoribosylamine + Glycine <=> ADP + Orthophosphate + 5'-Phosphoribosylglycinamide (R04144, EC 6.3.4.13). Catalysed by phosphoribosylamine---glycine ligase: APA07_00190.
(3) 5'-Phosphoribosylglycinamide <=> 5'-Phosphoribosyl-N-formylglycinamide. 10-Formyltetrahydrofolate + 5'-Phosphoribosylglycinamide <=> Tetrahydrofolate + 5'-Phosphoribosyl-N-formylglycinamide (R04325, EC 2.1.2.2). Catalysed by phosphoribosylglycinamide formyltransferase 1: APA07_08770.
(4) 5'-Phosphoribosyl-N-formylglycinamide <=> 2-(Formamido)-N1-(5'-phosphoribosyl)acetamidine. ATP + 5'-Phosphoribosyl-N-formylglycinamide + L-Glutamine + H2O <=> ADP + Orthophosphate + 2-(Formamido)-N1-(5'-phosphoribosyl)acetamidine + L-Glutamate (R04463, EC 6.3.5.3). Catalysed by phosphoribosylformylglycinamidine synthase subunit PurS: purS (APA07_12050); phosphoribosylformylglycinamidine synthase subunit PurQ / glutaminase: APA07_12030; phosphoribosylformylglycinamidine synthase subunit PurL: APA07_12020.
(5) 2-(Formamido)-N1-(5'-phosphoribosyl)acetamidine <=> Aminoimidazole ribotide. ATP + 2-(Formamido)-N1-(5'-phosphoribosyl)acetamidine <=> ADP + Orthophosphate + Aminoimidazole ribotide (R04208, EC 6.3.3.1). Catalysed by phosphoribosylformylglycinamidine cyclo-ligase: APA07_08780.
(6) Aminoimidazole ribotide <=> 5-Carboxyamino-1-(5-phospho-D-ribosyl)imidazole. ATP + Aminoimidazole ribotide + HCO3- <=> ADP + Orthophosphate + 5-Carboxyamino-1-(5-phospho-D-ribosyl)imidazole (R07404, EC 6.3.4.18). Catalysed by 5-(carboxyamino)imidazole ribonucleotide synthase: APA07_10480.
(7) 5-Carboxyamino-1-(5-phospho-D-ribosyl)imidazole <=> 1-(5-Phospho-D-ribosyl)-5-amino-4-imidazolecarboxylate (R07405, EC 5.4.99.18). Catalysed by 5-(carboxyamino)imidazole ribonucleotide mutase: APA07_10490.
(8) 1-(5-Phospho-D-ribosyl)-5-amino-4-imidazolecarboxylate <=> 1-(5'-Phosphoribosyl)-5-amino-4-(N-succinocarboxamide)-imidazole. ATP + 1-(5-Phospho-D-ribosyl)-5-amino-4-imidazolecarboxylate + L-Aspartate <=> ADP + Orthophosphate + 1-(5'-Phosphoribosyl)-5-amino-4-(N-succinocarboxamide)-imidazole (R04591, EC 6.3.2.6). Catalysed by phosphoribosylaminoimidazole-succinocarboxamide synthase: APA07_12060.
(9) 1-(5'-Phosphoribosyl)-5-amino-4-(N-succinocarboxamide)-imidazole <=> 1-(5'-Phosphoribosyl)-5-amino-4-imidazolecarboxamide. 1-(5'-Phosphoribosyl)-5-amino-4-(N-succinocarboxamide)-imidazole <=> Fumarate + 1-(5'-Phosphoribosyl)-5-amino-4-imidazolecarboxamide (R04559, EC 4.3.2.2). Catalysed by adenylosuccinate lyase: APA07_12070.
(10) 1-(5'-Phosphoribosyl)-5-amino-4-imidazolecarboxamide <=> 1-(5'-Phosphoribosyl)-5-formamido-4-imidazolecarboxamide. 10-Formyltetrahydrofolate + 1-(5'-Phosphoribosyl)-5-amino-4-imidazolecarboxamide <=> Tetrahydrofolate + 1-(5'-Phosphoribosyl)-5-formamido-4-imidazolecarboxamide (R04560, EC 2.1.2.3). Catalysed by phosphoribosylaminoimidazolecarboxamide formyltransferase / IMP cyclohydrolase: APA07_02950.
(11) 1-(5'-Phosphoribosyl)-5-formamido-4-imidazolecarboxamide <=> IMP. IMP + H2O <=> 1-(5'-Phosphoribosyl)-5-formamido-4-imidazolecarboxamide (R01127, EC 3.5.4.10). Catalysed by phosphoribosylaminoimidazolecarboxamide formyltransferase / IMP cyclohydrolase: APA07_02950.

Reaction sequence 6:
(1) 5-Phospho-alpha-D-ribose 1-diphosphate <=> 1-(5-Phospho-D-ribosyl)-ATP. 1-(5-Phospho-D-ribosyl)-ATP + Diphosphate <=> ATP + 5-Phospho-alpha-D-ribose 1-diphosphate (R01071, EC 2.4.2.17). Catalysed by ATP phosphoribosyltransferase: APA07_19880; ATP phosphoribosyltransferase regulatory subunit: APA07_03150.
(2) 1-(5-Phospho-D-ribosyl)-ATP <=> Phosphoribosyl-AMP. 1-(5-Phospho-D-ribosyl)-ATP + H2O <=> Phosphoribosyl-AMP + Diphosphate (R04035, EC 3.6.1.31). Catalysed by phosphoribosyl-ATP pyrophosphohydrolase: APA07_26560.
(3) Phosphoribosyl-AMP <=> 5-(5-Phospho-D-ribosylaminoformimino)-1-(5-phosphoribosyl)-imidazole-4-carboxamide. Phosphoribosyl-AMP + H2O <=> 5-(5-Phospho-D-ribosylaminoformimino)-1-(5-phosphoribosyl)-imidazole-4-carboxamide (R04037, EC 3.5.4.19). Catalysed by phosphoribosyl-AMP cyclohydrolase: APA07_17380.
(4) 5-(5-Phospho-D-ribosylaminoformimino)-1-(5-phosphoribosyl)-imidazole-4-carboxamide <=> N-(5'-Phospho-D-1'-ribulosylformimino)-5-amino-1-(5''-phospho-D-ribosyl)-4-imidazolecarboxamide (R04640, EC 5.3.1.16). Catalysed by phosphoribosylformimino-5-aminoimidazole carboxamide ribotide isomerase: hisA (APA07_26540).
(5) N-(5'-Phospho-D-1'-ribulosylformimino)-5-amino-1-(5''-phospho-D-ribosyl)-4-imidazolecarboxamide <=> D-erythro-1-(Imidazol-4-yl)glycerol 3-phosphate. N-(5'-Phospho-D-1'-ribulosylformimino)-5-amino-1-(5''-phospho-D-ribosyl)-4-imidazolecarboxamide + L-Glutamine <=> D-erythro-1-(Imidazol-4-yl)glycerol 3-phosphate + 1-(5'-Phosphoribosyl)-5-amino-4-imidazolecarboxamide + L-Glutamate (R04558, EC 4.3.2.10). Catalysed by imidazole glycerol-phosphate synthase subunit HisF: hisF (APA07_26550); imidazole glycerol-phosphate synthase subunit HisH: APA07_26530.
(6) D-erythro-1-(Imidazol-4-yl)glycerol 3-phosphate <=> 3-(Imidazol-4-yl)-2-oxopropyl phosphate. D-erythro-1-(Imidazol-4-yl)glycerol 3-phosphate <=> 3-(Imidazol-4-yl)-2-oxopropyl phosphate + H2O (R03457, EC 4.2.1.19). Catalysed by imidazoleglycerol-phosphate dehydratase: APA07_26520.
(7) 3-(Imidazol-4-yl)-2-oxopropyl phosphate <=> L-Histidinol phosphate. L-Histidinol phosphate + 2-Oxoglutarate <=> 3-(Imidazol-4-yl)-2-oxopropyl phosphate + L-Glutamate (R03243, EC 2.6.1.9). Catalysed by histidinol-phosphate aminotransferase: APA07_23090.
(8) L-Histidinol phosphate <=> L-Histidinol. L-Histidinol phosphate + H2O <=> L-Histidinol + Orthophosphate (R03013, EC 3.1.3.15). Catalysed by histidinol-phosphatase: APA07_11900.
(9) L-Histidinol <=> L-Histidinal. L-Histidinol + NAD+ <=> L-Histidinal + NADH + H+ (R03012, EC 1.1.1.23). Catalysed by histidinol dehydrogenase: APA07_19890.
(10) L-Histidinal <=> L-Histidine. L-Histidinal + H2O + NAD+ <=> L-Histidine + NADH + H+ (R01163, EC 1.1.1.23). Catalysed by histidinol dehydrogenase: APA07_19890.

Reaction sequence 7:
(1) L-Aspartate <=> 4-Phospho-L-aspartate. ATP + L-Aspartate <=> ADP + 4-Phospho-L-aspartate (R00480, EC 2.7.2.4). Catalysed by aspartate kinase: APA07_11270.
(2) 4-Phospho-L-aspartate <=> L-Aspartate 4-semialdehyde. L-Aspartate 4-semialdehyde + Orthophosphate + NADP+ <=> 4-Phospho-L-aspartate + NADPH + H+ (R02291, EC 1.2.1.11). Catalysed by aspartate-semialdehyde dehydrogenase: APA07_00300.
(3) L-Aspartate 4-semialdehyde <=> (2S,4S)-4-Hydroxy-2,3,4,5-tetrahydrodipicolinate. L-Aspartate 4-semialdehyde + Pyruvate <=> (2S,4S)-4-Hydroxy-2,3,4,5-tetrahydrodipicolinate + H2O (R10147, EC 4.3.3.7). Catalysed by 4-hydroxy-tetrahydrodipicolinate synthase: APA07_11860.
(4) (2S,4S)-4-Hydroxy-2,3,4,5-tetrahydrodipicolinate <=> 2,3,4,5-Tetrahydrodipicolinate. 2,3,4,5-Tetrahydrodipicolinate + NAD+ + H2O <=> (2S,4S)-4-Hydroxy-2,3,4,5-tetrahydrodipicolinate + NADH + H+ (R04198, EC 1.17.1.8). Catalysed by 4-hydroxy-tetrahydrodipicolinate reductase: APA07_02920. Alternatively: 2,3,4,5-Tetrahydrodipicolinate + NADP+ + H2O <=> (2S,4S)-4-Hydroxy-2,3,4,5-tetrahydrodipicolinate + NADPH + H+ (R04199, EC 1.17.1.8). Catalysed by 4-hydroxy-tetrahydrodipicolinate reductase: APA07_02920.
(5) 2,3,4,5-Tetrahydrodipicolinate <=> N-Succinyl-2-L-amino-6-oxoheptanedioate. Succinyl-CoA + 2,3,4,5-Tetrahydrodipicolinate + H2O <=> CoA + N-Succinyl-2-L-amino-6-oxoheptanedioate (R04365, EC 2.3.1.117). Catalysed by 2,3,4,5-tetrahydropyridine-2,6-dicarboxylate N-succinyltransferase: APA07_06690.
(6) N-Succinyl-2-L-amino-6-oxoheptanedioate <=> N-Succinyl-LL-2,6-diaminoheptanedioate. N-Succinyl-LL-2,6-diaminoheptanedioate + 2-Oxoglutarate <=> N-Succinyl-2-L-amino-6-oxoheptanedioate + L-Glutamate (R04475, EC 2.6.1.17). Catalysed by acetylornithine/N-succinyldiaminopimelate aminotransferase: APA07_07300; N-succinyldiaminopimelate aminotransferase: APA07_06290.
(7) N-Succinyl-LL-2,6-diaminoheptanedioate <=> LL-2,6-Diaminoheptanedioate. N-Succinyl-LL-2,6-diaminoheptanedioate + H2O <=> Succinate + LL-2,6-Diaminoheptanedioate (R02734, EC 3.5.1.18). Catalysed by succinyl-diaminopimelate desuccinylase: APA07_06700.
(8) LL-2,6-Diaminoheptanedioate <=> meso-2,6-Diaminoheptanedioate (R02735, EC 5.1.1.7). Catalysed by diaminopimelate epimerase: APA07_24660.
(9) meso-2,6-Diaminoheptanedioate <=> L-Lysine. meso-2,6-Diaminoheptanedioate <=> L-Lysine + CO2 (R00451, EC 4.1.1.20). Catalysed by diaminopimelate decarboxylase: APA07_08630.

Reaction sequence 8:
(1) Cob(II)yrinate a,c diamide <=> Adenosyl cobyrinate a,c diamide. 2 ATP + 2 Cob(II)yrinate a,c diamide + [Reduced NADPH---hemoprotein reductase] <=> 2 Triphosphate + 2 Adenosyl cobyrinate a,c diamide + [Oxidized NADPH---hemoprotein reductase] (R12184, EC 2.5.1.17). Catalysed by cob(I)alamin adenosyltransferase: APA07_07140; cob(I)alamin adenosyltransferase: cobOP (APA07_22490).
(2) Adenosyl cobyrinate a,c diamide <=> Adenosyl cobyrinate hexaamide. Adenosyl cobyrinate a,c diamide + 4 L-Glutamine + 4 ATP + 4 H2O <=> Adenosyl cobyrinate hexaamide + 4 L-Glutamate + 4 Orthophosphate + 4 ADP (R05225, EC 6.3.5.10). Catalysed by adenosylcobyric acid synthase: cobQ (APA07_22480).
(3) Adenosyl cobyrinate hexaamide <=> Adenosyl cobinamide. ATP + Adenosyl cobyrinate hexaamide + (R)-1-Aminopropan-2-ol <=> ADP + Orthophosphate + Adenosyl cobinamide (R07302, EC 6.3.1.10). Catalysed by cobalamin biosynthesis protein CobC: APA07_22460; adenosylcobinamide-phosphate synthase: cobD_cbiB (APA07_22450).

The pathway described above: Metabolic pathways - Acetobacter pasteurianus IFO 3283-07
KEGG pathway apu01100
Class: Pathway map
